One subsystem of Generated by homology with MetaCyc database (JunGeng/Microbiota-D3), a genome-scale metabolic model of an organism or community that the file does not name: 4 reactions and 1 gene.

reaction | equation | compartment | EC | gene rule | PMID
uroporphyrinogen-III C-methyltransferase;uroporphyrin-III (C2)-methyltransferase;S-adenosyl-L-methionine:uroporphyrinogen-III C-methyltransferase;uroporphyrinogen-III (C2)-methyltransferase | S-Adenosyl-L-methionine + uroporphyrinogen-III => S-adenosyl-L-homocysteine + precorrin-1 + H+ | system | - | WP_004845508.1 | -
uroporphyrinogen-III (C7)-methyltransferase;uroporphyrin-III (C7)-methyltransferase;precorrin-1 C-methyltransferase;S-adenosyl-L-methionine:precorrin-1 C-methyltransferase | precorrin-1 + S-Adenosyl-L-methionine => S-adenosyl-L-homocysteine + precorrin-2 | system | - | WP_004845508.1 | -
precorrin-2 dehydrogenase | precorrin-2 + NAD+ => NADH + 2 H+ + sirohydrochlorin | system | 1.3.1.76 | WP_004845508.1 | -
sirohydrochlorin ferrochelatase | Fe2+ + sirohydrochlorin => 2 H+ + siroheme | system | 4.99.1.4 | WP_004845508.1 | -

Subsystem: siroheme biosynthesis